Arginine and Proline Metabolism in Escherichia coli str. K-12 substr. MG1655
Subsystem of model_red (coltonlloyd/OptAux), a genome-scale metabolic model of Escherichia coli str. K-12 substr. MG1655. It holds 36 reactions and 39 genes.

1. Acetylornithine deacetylase, EC 3.5.1.14, 3.5.1.16
   H2O + N2-Acetyl-L-ornithine -> Acetate + Ornithine  (cytosol)
   Genes: argE [b3957]

2. Ornithine carbamoyltransferase, EC 2.1.3.3
   Carbamoyl phosphate + Ornithine <-> L-Citrulline + H+ + Phosphate  (cytosol)
   Genes: argI [b4254] or argF [b0273]

3. Argininosuccinate synthase, EC 6.3.4.5
   ATP + L-Aspartate + L-Citrulline -> Diphosphate + N(omega)-(L-Arginino)succinate + H+ + AMP  (cytosol)
   Genes: argG [b3172]

4. Argininosuccinate lyase, EC 4.3.2.1
   N(omega)-(L-Arginino)succinate <-> Fumarate + L-Arginine  (cytosol)
   Genes: argH [b3960]

5. Arginine decarboxylase, EC 4.1.1.19
   L-Arginine + H+ -> Agmatine + CO2  (cytosol)
   Genes: adiA [b4117]

6. Agmatinase, EC 3.5.3.11
   Agmatine + H2O -> Putrescine + Urea  (cytosol)
   Genes: speB [b2937]

7. Putrescine Transaminase, EC 2.6.1.29, 2.6.1.82
   2-Oxoglutarate + Putrescine -> L-Glutamate + 4-Aminobutanal  (cytosol)
   Genes: patA [b3073]

8. Aminobutyraldehyde dehydrogenase, EC 1.2.1.-, 1.2.1.19, 1.2.1.3
   H2O + 4-Aminobutanal + NAD+ -> 4-Aminobutanoate + 2 H+ + NADH  (cytosol)
   Genes: patD [b1444]

9. 4-aminobutyrate transaminase, EC 2.6.1.19
   2-Oxoglutarate + 4-Aminobutanoate -> L-Glutamate + Succinic semialdehyde  (cytosol)
   Genes: gabT [b2662] or puuE [b1302]

10. N-acetylglutamate synthase, EC 2.3.1.1
   L-Glutamate + Acetyl-CoA -> N-Acetyl-L-glutamate + CoA + H+  (cytosol)
   Genes: argA [b2818]

11. Acetylglutamate kinase, EC 2.7.2.8
   N-Acetyl-L-glutamate + ATP -> N-Acetyl-L-glutamyl 5-phosphate + ADP  (cytosol)
   Genes: argB [b3959]

12. N-acetyl-g-glutamyl-phosphate reductase, EC 1.2.1.38
   NADP+ + N-Acetyl-L-glutamate 5-semialdehyde + Phosphate <-> NADPH + N-Acetyl-L-glutamyl 5-phosphate + H+  (cytosol)
   Genes: argC [b3958]

13. Acetylornithine transaminase, EC 2.6.1.11
   2-Oxoglutarate + N2-Acetyl-L-ornithine <-> L-Glutamate + N-Acetyl-L-glutamate 5-semialdehyde  (cytosol)
   Genes: astC [b1748] or argD [b3359]

14. N-acetylornithine deacetylase
   H2O + N-Acetyl-L-glutamate 5-semialdehyde -> L-Glutamate 5-semialdehyde + Acetate  (cytosol)
   Genes: argE [b3957]

15. L-glutamate 5-semialdehyde dehydratase (spontaneous)
   L-Glutamate 5-semialdehyde -> 1-Pyrroline-5-carboxylate + H2O + H+  (cytosol)
   Genes: none (spontaneous)

16. 1-pyrroline-5-carboxylate dehydrogenase, EC 1.2.1.88, 1.5.1.12
   2 H2O + NAD+ + 1-Pyrroline-5-carboxylate -> L-Glutamate + H+ + NADH  (cytosol)
   Genes: putA [b1014]

17. Glutamate 5-kinase, EC 2.7.2.11
   L-Glutamate + ATP -> L-Glutamate 5-phosphate + ADP  (cytosol)
   Genes: proB [b0242]

18. Glutamate-5-semialdehyde dehydrogenase, EC 1.2.1.41
   NADPH + H+ + L-Glutamate 5-phosphate -> L-Glutamate 5-semialdehyde + NADP+ + Phosphate  (cytosol)
   Genes: proA [b0243]

19. Pyrroline-5-carboxylate reductase, EC 1.5.1.2
   1-Pyrroline-5-carboxylate + NADPH + 2 H+ -> L-Proline + NADP+  (cytosol)
   Genes: proC [b0386]

20. Proline dehydrogenase, EC 1.5.-.-, 1.5.99.8
   L-Proline + FAD -> 1-Pyrroline-5-carboxylate + FADH2 + H+  (cytosol)
   Genes: putA [b1014]

21. Succinate-semialdehyde dehydrogenase (NAD), EC 1.2.1.16, 1.2.1.24
   H2O + Succinic semialdehyde + NAD+ -> Succinate + 2 H+ + NADH  (cytosol)
   Genes: sad [b1525]

22. Succinate-semialdehyde dehydrogenase (NADP), EC 1.2.1.16, 1.2.1.79
   H2O + NADP+ + Succinic semialdehyde -> NADPH + Succinate + 2 H+  (cytosol)
   Genes: gabD [b2661] or sad [b1525]

23. Spermidine synthase, EC 2.5.1.16
   Putrescine + S-Adenosylmethioninamine -> Spermidine + 5-Methylthioadenosine + H+  (cytosol)
   Genes: speE [b0121]

24. Methylthioadenosine nucleosidase, EC 3.2.2.16, 3.2.2.9
   5-Methylthioadenosine + H2O -> Adenine + 5-Methylthio-D-ribose  (cytosol)
   Genes: mtn [b0159]

25. Glutathionylspermidine synthetase, EC 6.3.1.8, 6.3.1.9
   Spermidine + ATP + Reduced glutathione -> Glutathionylspermidine + H+ + ADP + Phosphate  (cytosol)
   Genes: gss [b2988]

26. Glutathionylspermidine amidase, EC 3.5.1.-, 3.5.1.78
   Glutathionylspermidine + H2O -> Spermidine + Reduced glutathione  (cytosol)
   Genes: gss [b2988]

27. Arginine succinyltransferase, EC 2.3.1.109
   L-Arginine + Succinyl-CoA -> CoA + N2-Succinyl-L-arginine + H+  (cytosol)
   Genes: astA [b1747]

28. Succinylarginine dihydrolase, EC 3.5.3.23
   2 H2O + N2-Succinyl-L-arginine + 2 H+ -> N2-Succinyl-L-ornithine + CO2 + 2 Ammonium  (cytosol)
   Genes: astB [b1745]

29. Succinylornithine transaminase, EC 2.6.1.81
   2-Oxoglutarate + N2-Succinyl-L-ornithine -> L-Glutamate + N2-Succinyl-L-glutamate 5-semialdehyde  (cytosol)
   Genes: astC [b1748]

30. Succinylglutamic semialdehyde dehydrogenase, EC 1.2.1.71
   H2O + N2-Succinyl-L-glutamate 5-semialdehyde + NAD+ -> N2-Succinyl-L-glutamate + 2 H+ + NADH  (cytosol)
   Genes: astD [b1746]

31. Succinylglutamate desuccinylase, EC 3.5.1.96
   N2-Succinyl-L-glutamate + H2O -> Succinate + L-Glutamate  (cytosol)
   Genes: astE [b1744]

32. Ornithine Decarboxylase, EC 4.1.1.17
   Ornithine + H+ -> Putrescine + CO2  (cytosol)
   Genes: speC [b2965] or speF [b0693]

33. Adenosylmethionine decarboxylase, EC 4.1.1.50
   H+ + S-Adenosyl-L-methionine -> S-Adenosylmethioninamine + CO2  (cytosol)
   Genes: speD [b0120]

34. Aminopeptidase (pro-gly)
   H2O + L-Prolinylglycine -> L-Proline + Glycine  (cytosol)
   Genes: pepA [b4260] or pepD [b0237] or pepB [b2523] or pepN [b0932]

35. Arginine decarboxylase, EC 4.1.1.19
   H+ + L-Arginine -> CO2 + Agmatine  (periplasm)
   Genes: speA [b2938]

36. Carbamoyl-phosphate synthase (glutamine-hydrolysing), EC 6.3.5.5
   H2O + 2 ATP + Bicarbonate + L-Glutamine -> L-Glutamate + Carbamoyl phosphate + 2 H+ + 2 ADP + Phosphate  (cytosol)
   Genes: carA [b0032] and carB [b0033]

Genes: gabT, puuE, patD, argB, argA, argE, astC, argD, speD, speB, argC, pepA, pepD, pepB, pepN, adiA, speA, argH, argG, astA, carA, carB, proA, proB, gss, mtn, argI, argF, speC, speF, putA, proC, patA, astB, astE, astD, speE, sad, gabD